Folate metabolism in Escherichia coli NE037
Subsystem of AGORA2 Escherichia coli NE037, a genome-scale metabolic model of Escherichia coli NE037, version 2.01. It holds 29 reactions and 32 genes.

- chorismate + L-glutamine -> 4-amino-4-deoxychorismate + L-glutamate in the cytosol. 4-amino-4-deoxychorismate synthase (EC 2.6.1.85), encoded by 1005484.3.2735_22.peg or 1005484.3.4467_21.peg.
- 4-amino-4-deoxychorismate -> 4-Aminobenzoate + H+ + Pyruvate in the cytosol. 4-aminobenzoate synthase (EC 4.1.3.38), encoded by 1005484.3.1767.peg.
- 2-Amino-4-hydroxy-6-hydroxymethyl-7,8-dihydropteridine + 4-Aminobenzoate -> Dihydropteroate + H2O in the cytosol. dihydropteroate synthase (EC 2.5.1.15), encoded by (WP_000764731.1 or BE98_RS23360) or WP_000445231.1.
- ATP + Dihydropteroate + L-glutamate -> ADP + 7,8-Dihydrofolate + H+ + phosphate in the cytosol. dihydrofolate synthase (EC 6.3.2.12), encoded by 1005484.3.3391_11_19.peg.
- 7,8-Dihydrofolate + NADP+ <-> Folate + NADPH in the cytosol. dihydrofolate reductase (EC 1.5.1.3), encoded by BE98_RS14010 or (BE98_RS01680 or WP_000624372.1).
- 7,8-Dihydrofolate + H+ + NADPH <-> NADP+ + 5,6,7,8-Tetrahydrofolate in the cytosol. Dihydrofolate Reductase (EC 1.5.1.3), encoded by 1005484.3.302_12.peg.
- 5-formyltetrahydrofolate(2-) + L-glutamate <-> H+ + N-Formyl-L-glutamate + 5,6,7,8-Tetrahydrofolate in the cytosol. 5-Formyltetrahydrofolate:L-glutamate N-formiminotransferase, encoded by WP_000004459.1 or BE98_RS23870.
- ATP + L-glutamate + 5,6,7,8-Tetrahydrofolate -> ADP + H+ + phosphate + Tetrahydrofolyl-[Glu](2) in the cytosol. TetrahydrofolateL-glutamate gamma-ligase (ADP-forming) (EC 6.3.2.17), encoded by 1005484.3.3391_11_19.peg.
- 5-Formiminotetrahydrofolate + L-glutamate <-> N-Formimidoyl-L-glutamate + H+ + 5,6,7,8-Tetrahydrofolate in the cytosol. Glutamate formiminotransferase (EC 2.1.2.5) @ Glutamate formyltransferase, encoded by WP_000004459.1 or BE98_RS23870.
- Glycine + NAD+ + 5,6,7,8-Tetrahydrofolate -> CO2 + 5,10-Methylenetetrahydrofolate + NADH + Ammonium in the cytosol. Glycine Cleavage System (EC 2.1.2.10), encoded by WP_001028610.1 or BE98_RS19775.
- 5-Methyltetrahydrofolate + NADP+ <-> 2 H+ + 5,10-Methylenetetrahydrofolate + NADPH in the cytosol. methylenetetrahydrofolate reductase NADPH2 (EC 1.5.1.20), encoded by BE98_RS27750 or WP_001008791.1.
- 5,10-Methylenetetrahydrofolate + NADP+ <-> 5,10-Methenyltetrahydrofolate + NADPH in the cytosol. Methylenetetrahydrofolate Dehydrogenase (NADP) (EC 1.5.1.5), encoded by BE98_RS04745 and BE98_RS04745.
- 5-formyltetrahydrofolate(2-) + H+ <-> H2O + 5,10-Methenyltetrahydrofolate in the cytosol. aminomethyltransferase, encoded by WP_001028610.1 or BE98_RS19775.
- H2O + 5,10-Methenyltetrahydrofolate <-> 10-Formyltetrahydrofolate + H+ in the cytosol. Methenyltetrahydrofolate Cyclohydrolase (EC 3.5.4.9), encoded by BE98_RS04745 and BE98_RS04745.
- 10-Formyltetrahydrofolate + ATP + 4 L-glutamate -> 10-formyltetrahydrofolate-[Glu](5) + ADP + 3 H2O + H+ + phosphate in the cytosol. Folylpolyglutamate Synthetase (10Fthf) (EC 6.3.2.17), encoded by BE98_RS18725 and BE98_RS18725.
- 10-Formyltetrahydrofolate + H2O -> Formate + H+ + 5,6,7,8-Tetrahydrofolate in the cytosol. formyltetrahydrofolate deformylase (EC 3.5.1.10), encoded by BE98_RS10870 or WP_000555853.1.
- N2-Formyl-N1-(5-phospho-D-ribosyl)glycinamide + 2 H+ + 5,6,7,8-Tetrahydrofolate <-> N1-(5-Phospho-D-ribosyl)glycinamide + H2O + 5,10-Methenyltetrahydrofolate in the cytosol. rxn03005, encoded by WP_001028610.1 or BE98_RS19775.
- 2-Amino-4-hydroxy-6-hydroxymethyl-7,8-dihydropteridine diphosphate + 4-Aminobenzoate -> Dihydropteroate + Diphosphate in the cytosol. dihydropteroate synthase (EC 2.5.1.15), encoded by 1005484.3.4309.peg.
- 7,8-dihydroneopterin 3-triphosphate(4-) + 3 H2O -> Dihydroneopterin + 2 H+ + 3 phosphate in the cytosol. alkaline phosphatase (Dihydroneopterin) (EC 3.1.3.1), encoded by BE98_RS03940 or WP_001301493.1.
- Dihydroneopterin -> 2-Amino-4-hydroxy-6-hydroxymethyl-7,8-dihydropteridine + glycolaldehyde in the cytosol. dihydroneopterin aldolase (EC 4.1.2.25), encoded by 1005484.3.4188_7.peg.
- 2-Amino-4-hydroxy-6-hydroxymethyl-7,8-dihydropteridine + ATP -> 2-Amino-4-hydroxy-6-hydroxymethyl-7,8-dihydropteridine diphosphate + AMP + H+ in the cytosol. 2-amino-4-hydroxy-6-hydroxymethyldihydropteridine diphosphokinase (EC 2.7.6.3), encoded by 1005484.3.400.peg.
- meso-2,6-Diaminoheptanedioate + H2O + NADP+ <-> H+ + L-2-Amino-6-oxopimelate + NADPH + Ammonium in the cytosol. Meso-diaminopimelate D-dehydrogenase (EC 1.4.1.16), encoded by 1005484.3.3929.peg.
- 7,8-dihydroneopterin 3-triphosphate(4-) + H2O -> Dihydroneopterin monophosphate + H+ + Diphosphate in the cytosol. Dihydroneopterin triphosphate pyrophosphatase (EC 3.6.1.-), no gene assigned.
- Dihydroneopterin monophosphate + H2O -> Dihydroneopterin + phosphate in the cytosol. Dihydroneopterin monophosphate dephosphorylase (EC 3.6.1.-), no gene assigned.
- 5-formyltetrahydrofolate(2-) + ATP -> ADP + 5,10-Methenyltetrahydrofolate + phosphate in the cytosol. 5-Formethyltetrahydrofolate Cyclo-Ligase (EC 6.3.3.2), encoded by BE98_RS21935 or WP_000192748.1.
- GTP + H2O -> Formamidopyrimidine nucleoside triphosphate in the cytosol. GTP 7, 8-8, 9-Dihydrolase (EC 3.5.4.16), encoded by BE98_RS17915 or (BE98_RS26230 or WP_001065705.1).
- Formamidopyrimidine nucleoside triphosphate + H2O -> 2,5-Diaminopyrimidine nucleoside triphosphate + Formate + H+ in the cytosol. Formamidopyrimidine Nucleoside Triphosphate 7, 8-8, 9-Dihydrolase (EC 3.5.4.16), encoded by BE98_RS17915 or (BE98_RS26230 or WP_001065705.1).
- 2,5-Diaminopyrimidine nucleoside triphosphate -> 2,5-Diamino-6-(5-triphosphoryl-3,4-trihydroxy-2-oxopentyl)- amino-4-oxopyrimidine in the cytosol. GTP 7, 8-8, 9-Dihydrolase (EC 3.5.4.16), encoded by BE98_RS17915 or (WP_001065705.1 or BE98_RS26230).
- 7,8-dihydroneopterin 3-triphosphate(4-) + H2O -> 2,5-Diamino-6-(5-triphosphoryl-3,4-trihydroxy-2-oxopentyl)- amino-4-oxopyrimidine in the cytosol. 2-Amino-4-Hydroxy-6- (Erythro-1, 2, 3-Trihydroxypropyl) Dihydropteridine Triphosphate 7, 8-8, 9-Dihydrolase (EC 3.5.4.16), encoded by BE98_RS17915 or (BE98_RS26230 or WP_001065705.1).